AGORA2 Enterococcus faecalis T20, a genome-scale metabolic model of Enterococcus faecalis T20: subsystems with one or two reactions

Benzoate degradation
1. 4-oxalocrotonate tautomerase, EC 5.3.2.6
   2-Hydroxymuconate <=> 4-Oxalocrotonate  (cytosol)
   Genes: WMA_RS13990

Aminobenzoate degradation
1. 4-Nitrophenyl phosphate phosphohydrolase, EC 3.1.3.1, 3.1.3.2, 3.1.3.41
   4-nitrophenyl phosphate(2-) + H2O => H+ + phosphate + 4-Hydroxynitrobenzene, p-Nitrophenol  (cytosol)
   Genes: WMA_RS14465

Ascorbate and aldarate metabolism
1. L-ascorbate 6-phosphate lactonase, EC 3.1.1.-
   L-ascorbate-6-phosphate + H2O => 3-keto-L-gulonate-6-phosphate + H+  (cytosol)
   Genes: WMA_RS07660

Biotin metabolism
1. biotin-carboxyl-carrier-protein:carbon-dioxide ligase (ADP-forming)
   Holocarboxylase (biotin covalent bound to Lys residue of apoC) + ATP + Bicarbonate => ADP + Carboxybiotin-carboxyl-carrier protein + H+ + phosphate  (cytosol)
   Genes: WMA_RS14100 and WMA_RS15625 and unknown gene and WMA_RS14090

Nucleotide sugar metabolism
1. Glucose-1-Phosphate Thymidylyltransferase, EC 2.7.7.24
   dTTP + D-Glucose 1-phosphate + H+ => dTDP-glucose(2-) + Diphosphate  (cytosol)
   Genes: WMA_RS11630
2. DTDPglucose 4, 6-Dehydratase, EC 4.2.1.46
   dTDP-glucose(2-) => dTDP-4-dehydro-6-deoxy-alpha-D-glucose(2-) + H2O  (cytosol)
   Genes: WMA_RS11620

Heparan sulfate degradation
1. B-galactosidase (Lactulose)
   H2O + Lactulose => D-Fructose + D-Galactose  (cytosol)
   Genes: 1169285.3.609_15.peg

tRNA Charging
1. glutamyl-tRNA reductase, EC 1.2.1.70
   L-Glutamyl-tRNA(Glu) + H+ + NADPH => L-Glutamate 1-semialdehyde + NADP+ + tRNA (Glu)  (cytosol)
2. Glutamyl-tRNA synthetase, EC 6.1.1.17
   ATP + L-glutamate + tRNA (Glu) => AMP + L-Glutamyl-tRNA(Glu) + Diphosphate  (cytosol)
   Genes: WMA_RS03335

Tetrahydrobiopterin metabolism
1. GTP Cyclohydrolase I, EC 3.5.4.16
   GTP + H2O => 7,8-dihydroneopterin 3-triphosphate(4-) + Formate + H+  (cytosol)
   Genes: 1169285.3.2514_1.peg

Miscellaneous
1. Carboxylic Acid Dissociation, EC 4.2.1.1
   CO2 + H2O <=> H+ + Bicarbonate  (cytosol)

Selenoamino acid metabolism
1. Cystathionine Gamma-Lyase, EC 4.4.1.1
   H2O + selenomethionine <=> 2-Oxobutanoate + Methaneselenol + Ammonium  (cytosol)
   Genes: 1169285.3.285.peg
2. Selenophosphate Synthase, EC 2.7.9.3
   ATP + H2O + Selenide => AMP + phosphate + Selenophosphate  (cytosol)
   Genes: WMA_RS12895

Biosynthesis of siderophore group nonribosomal peptides
1. isochorismatase, EC 3.3.2.1
   H2O + Isochorismate => 2,3-Dihydro-2,3-dihydroxybenzoate + Pyruvate  (cytosol)
   Genes: WMA_RS15000

Unassigned
1. Oxaloacetate Decarboxylase, EC 1.1.1.38, 1.1.1.40, 4.1.1.-, 4.1.1.3
   H+ + Oxaloacetate => CO2 + Pyruvate  (cytosol)
   Genes: WMA_RS03050 or WMA_RS03090 or WMA_RS03085 or WMA_RS03045
2. ATP:(R)-Glycerate 3-Phosphotransferase Ec:2.7.1.31
   ATP + D-glycerate => 3-Phospho-D-glycerate + ADP + H+  (cytosol)
   Genes: WMA_RS13255

Oxidative phosphorylation
1. Inorganic Diphosphatase, EC 3.6.1.1
   H2O + Diphosphate => H+ + 2 phosphate  (cytosol)
   Genes: WMA_RS09690

Lipoate metabolism
1. RE1944, EC 2.3.1.65
   ATP + Lipoate <=> lipoyl-AMP(1-) + Diphosphate  (cytosol)
   Genes: WMA_RS13700 or WMA_RS05195

Lipopolysaccharide biosynthesis
1. dTDP-4-dehydrorhamnose reductase, reversible, EC 1.1.1.133
   dTDP-4-dehydro-6-deoxy-L-mannose(2-) + H+ + NADPH <=> dTDP-L-rhamnose + NADP+  (cytosol)
   Genes: WMA_RS11615

Others
1. Peptide-methionine thioredoxin-disulfide S-oxidoreductase
   H2O + Peptide-L-methionine + Oxidized thioredoxin <=> Peptide-L-methionine (R)-S-oxide + Reduced thioredoxin  (cytosol)
   Genes: WMA_RS15310

Sulfur metabolism
1. Thioredoxin reductase (EC 1.8.1.9)
   H+ + NADPH + Oxidized thioredoxin <=> NADP+ + Reduced thioredoxin  (cytosol)
   Genes: WMA_RS14205 or WMA_RS08670